One subsystem of P1_A7 (Mvgnu/glyclact), a genome-scale metabolic model of an organism or community that the file does not name: 14 reactions and 15 genes.
The model file names no subsystems; reactions are grouped by the subsystem or pathway that their identifiers have in BiGG, VMH, KEGG or MetaCyc, so a group may be only a fragment of its pathway.

1. 4-(2-Aminoethyl)-1,2-benzenediol:oxygen oxidoreductase(deaminating)(flavin-containing), EC 1.4.3.21, 1.4.3.4, 1.4.9.2, 1.4.99.4
   Dopamine + H2O + O2 → 3,4-Dihydroxyphenylacetaldehyde + Hydrogen peroxide + Ammonium  (periplasm)

2. Allantoinase, EC 3.5.2.5
   Allantoin + H2O → Allantoate + H+  (cytosol)
   Genes: KGOJKEHJ_02280

3. Carboxylic acid dissociation
   CO2 + H2O ⇌ Carbonic acid  (cytosol)
   Genes: KGOJKEHJ_01509

4. NADH:flavorubredoxin oxidoreductase, EC 1.7.1.14
   H+ + NADH + 2 Nitric oxide → H2O + Nitrous oxide + NAD+  (cytosol)
   Genes: KGOJKEHJ_00003 and KGOJKEHJ_00004

5. Nitrous oxide reductase (nadh), EC 1.7.99.6
   H+ + Nitrous oxide + NADH → H2O + Nitrogen + NAD+  (cytosol)
   Genes: KGOJKEHJ_00953

6. Nitrate reductase (Ubiquinol-8)
   Nitrate [periplasm] + Ubiquinol-8 [cytosol] → H2O [periplasm] + Nitrite [periplasm] + Ubiquinone-8 [cytosol]
   Genes: KGOJKEHJ_02647 and KGOJKEHJ_02648 and KGOJKEHJ_02649

7. Nitrate reductase (Menaquinol-8) (periplasm), EC 1.7.99.4
   Menaquinol 8 [cytosol] + Nitrate [periplasm] → H2O [periplasm] + Menaquinone 8 [cytosol] + Nitrite [periplasm]
   Genes: (KGOJKEHJ_02647 and KGOJKEHJ_02648 and KGOJKEHJ_02649) or (KGOJKEHJ_02647 and KGOJKEHJ_02648 and KGOJKEHJ_02649 and KGOJKEHJ_02650)

8. Nitric oxide dioxygenase, EC 1.14.12.17
   NADH + 2 Nitric oxide + 2 O2 → H+ + NAD+ + 2 Nitrate  (cytosol)
   Genes: KGOJKEHJ_02813

9. Nitric oxide dioxygenase, EC 1.14.12.17
   NADPH + 2 Nitric oxide + 2 O2 → H+ + NADP+ + 2 Nitrate  (cytosol)
   Genes: KGOJKEHJ_02813

10. Nitrite Reductase (NADPH), EC 1.7.1.4
   5 H+ + 3 NADPH + Nitrite → 2 H2O + 3 NADP+ + Ammonium  (cytosol)
   Genes: KGOJKEHJ_00502

11. Tyramine:oxygen oxidoreductase(deaminating)(flavin-containing) (periplasm), EC 1.4.3.21, 1.4.3.22, 1.4.3.4, 1.4.9.2, 1.4.99.4
   H2O + O2 + Tyramine → 4-Hydroxyphenylacetaldehyde + Hydrogen peroxide + Ammonium  (periplasm)

12. Ureidoglycolate hydrolase, EC 3.5.1.116, 3.5.3.19
   H2O + 2 H+ + (-)-Ureidoglycolate → CO2 + Glyoxylate + 2 Ammonium  (cytosol)
   Genes: KGOJKEHJ_02263

13. Urea carboxylase, EC 6.3.4.6
   ATP + Bicarbonate + Urea ⇌ ADP + Allophanate + H+ + Phosphate  (cytosol)
   Genes: KGOJKEHJ_01910 or KGOJKEHJ_02487

14. Allophanate hydrolase, EC 3.5.1.54
   Allophanate + H2O + 3 H+ → 2 CO2 + 2 Ammonium  (cytosol)
   Genes: KGOJKEHJ_01911 or KGOJKEHJ_02487 or (KGOJKEHJ_01910 and KGOJKEHJ_01911)

Genes: KGOJKEHJ_02280, KGOJKEHJ_01911, KGOJKEHJ_02487, KGOJKEHJ_01910, KGOJKEHJ_01509, KGOJKEHJ_00953, KGOJKEHJ_00003, KGOJKEHJ_00004, KGOJKEHJ_02647, KGOJKEHJ_02648, KGOJKEHJ_02649, KGOJKEHJ_02650, KGOJKEHJ_02813, KGOJKEHJ_00502, KGOJKEHJ_02263

Subsystem: Nitrogen metabolism